A KEGG organism pathway
Organism: Microbulbifer sp. CNSA002 (Prokaryotes > Bacteria > other Gammaproteobacteria > Microbulbifer)
The steps and any description are KEGG's general ones. This genome's genes are matched to them by orthology.
Only part of this genome's gene assignments is listed here. (part 5 of 7)

Reaction sequence 82 (genes listed for only part of it)
Step 3: 3-(Methylthio)propanoyl-CoA <=> 3-(Methylthio)acryloyl-CoA. 3-(Methylthio)propanoyl-CoA + Acceptor <=> 3-(Methylthio)acryloyl-CoA + Reduced acceptor (R11130, EC 1.3.99.41). Catalysed by 3-(methylsulfanyl)propanoyl-CoA dehydrogenase: ACG1BZ_02015, ACG1BZ_08035.
Step 4: 3-(Methylthio)acryloyl-CoA <=> Methanethiol + Acetaldehyde. Reaction R10936.

Further reactions
  (25R)-3alpha,7alpha,12alpha-Trihydroxy-5beta-cholestan-26-oyl-CoA <=> (25S)-3alpha,7alpha,12alpha-Trihydroxy-5beta-cholestan-26-oyl-CoA (R08734, EC 5.1.99.4). Catalysed by alpha-methylacyl-CoA racemase: ACG1BZ_21525.
  (25R)-3alpha,7alpha-Dihydroxy-5beta-cholestanoyl-CoA <=> (25S)-3alpha,7alpha-Dihydroxy-5beta-cholestanoyl-CoA (R08739, EC 5.1.99.4). Catalysed by alpha-methylacyl-CoA racemase: ACG1BZ_21525.
  3-Hydroxypropionyl-CoA <=> Propenoyl-CoA. 3-Hydroxypropionyl-CoA <=> Propenoyl-CoA + H2O (R03045, EC 4.2.1.17). Catalysed by 3-hydroxyacyl-CoA dehydrogenase / enoyl-CoA hydratase / 3-hydroxybutyryl-CoA epimerase: ACG1BZ_21515; 3-hydroxyacyl-CoA dehydrogenase / enoyl-CoA hydratase / 3-hydroxybutyryl-CoA epimerase / enoyl-CoA isomerase: fadB.
  (3S)-Citramalyl-CoA <=> Acetyl-CoA + Pyruvate (R00237, EC 4.1.3.25). Catalysed by (S)-citramalyl-CoA lyase: ACG1BZ_07820, ACG1BZ_11695.
  3-Oxo-OPC8-CoA <=> OPC6-CoA. OPC6-CoA + Acetyl-CoA <=> CoA + 3-Oxo-OPC8-CoA (R07891, EC 2.3.1.16). Catalysed by acetyl-CoA acyltransferase: fadA, ACG1BZ_12710.
  3-Oxo-OPC6-CoA <=> OPC4-CoA. OPC4-CoA + Acetyl-CoA <=> CoA + 3-Oxo-OPC6-CoA (R07895, EC 2.3.1.16). Catalysed by acetyl-CoA acyltransferase: fadA, ACG1BZ_12710.
  3-Oxo-OPC4-CoA <=> (+)-7-Isojasmonic acid CoA. (+)-7-Isojasmonic acid CoA + Acetyl-CoA <=> CoA + 3-Oxo-OPC4-CoA (R07899, EC 2.3.1.16). Catalysed by acetyl-CoA acyltransferase: fadA, ACG1BZ_12710.
  2-Oxoglutarate <=> L-Glutamate. L-Glutamate + NADP+ + H2O <=> 2-Oxoglutarate + Ammonia + NADPH + H+ (R00248, EC 1.4.1.13). Catalysed by glutamate synthase (NADPH) large chain: gltB (ACG1BZ_01310); glutamate synthase (NADPH) small chain: ACG1BZ_01315.
  D-Erythrose 4-phosphate + Glycerone phosphate <=> Sedoheptulose 1,7-bisphosphate. Sedoheptulose 1,7-bisphosphate <=> Glycerone phosphate + D-Erythrose 4-phosphate (R01829, EC 4.1.2.13). Catalysed by fructose-bisphosphate aldolase, class I: ACG1BZ_17175; fructose-bisphosphate aldolase, class II: fba.
  5'-Methylthioadenosine <=> S-Methyl-5-thio-D-ribose 1-phosphate. 5'-Methylthioadenosine + Orthophosphate <=> Adenine + S-Methyl-5-thio-D-ribose 1-phosphate (R01402, EC 2.4.2.28). Catalysed by 5'-methylthioadenosine phosphorylase: mtnP (ACG1BZ_17735); purine-nucleoside/S-methyl-5'-thioadenosine phosphorylase / adenosine deaminase: pgeF.
  trans-Anhydromevalonate 5-phosphate <=> Isopentenyl phosphate. trans-Anhydromevalonate 5-phosphate <=> Isopentenyl phosphate + CO2 (R12895, EC 4.1.1.126). Catalysed by flavin prenyltransferase: ACG1BZ_18800.
  5-Oxopentanoate <=> Glutarate. 5-Oxopentanoate + NAD+ + H2O <=> Glutarate + NADH + H+ (R02401, EC 1.2.1.20). Catalysed by succinate-semialdehyde dehydrogenase / glutarate-semialdehyde dehydrogenase: ACG1BZ_04590, ACG1BZ_11705, ACG1BZ_21635, ACG1BZ_22490.
  Glutarate <=> Glutaryl-CoA. Glutarate + Succinyl-CoA <=> Glutaryl-CoA + Succinate (R13035, EC 2.8.3.-). Catalysed by glutaryl-CoA transferase: ACG1BZ_10665.
  Glutaryl-CoA <=> Crotonoyl-CoA. Glutaryl-CoA + Electron-transferring flavoprotein <=> Crotonoyl-CoA + Reduced electron-transferring flavoprotein + CO2 (R02488, EC 1.3.8.6). Catalysed by glutaryl-CoA dehydrogenase: ACG1BZ_13850.
  Chorismate <=> Isochorismate (R01717, EC 5.4.4.2). Catalysed by salicylate biosynthesis isochorismate synthase: ACG1BZ_12350.
  1,4-Dihydroxy-2-naphthoyl-CoA <=> 1,4-Dihydroxy-2-naphthoate. 1,4-Dihydroxy-2-naphthoyl-CoA + H2O <=> 1,4-Dihydroxy-2-naphthoate + CoA (R07262, EC 3.1.2.28). Catalysed by 1,4-dihydroxy-2-naphthoyl-CoA hydrolase: ACG1BZ_20655.
  L-Lysine <=> D-Lysine (R00460, EC 5.1.1.10). Catalysed by amino-acid racemase: ACG1BZ_04660, ACG1BZ_10235.
  Hydrogenobyrinate a,c diamide <=> Cob(II)yrinate a,c diamide. Hydrogenobyrinate a,c diamide + Cobalt ion + ATP + H2O <=> Cob(II)yrinate a,c diamide + Orthophosphate + ADP + H+ (R05227, EC 6.6.1.2). Catalysed by cobaltochelatase CobN: cobN (ACG1BZ_08760).
  2-Phosphoglycolate <=> Glycolate. 2-Phosphoglycolate + H2O <=> Glycolate + Orthophosphate (R01334, EC 3.1.3.18). Catalysed by phosphoglycolate phosphatase: ACG1BZ_13625.
  D-Glycerate <=> 3-Phospho-D-glycerate. ATP + D-Glycerate <=> ADP + 3-Phospho-D-glycerate (R01514, EC 2.7.1.31). Catalysed by D-glycerate 3-kinase: ACG1BZ_03225.
  D-Ribulose 1-phosphate <=> Glycerone phosphate. D-Ribulose 1-phosphate <=> Glycerone phosphate + Glycolaldehyde (R12696, EC 4.1.2.17). Catalysed by L-fuculose-phosphate aldolase: ACG1BZ_01775.
  Demethylmenaquinol <=> Menaquinol. Demethylmenaquinol + S-Adenosyl-L-methionine <=> Menaquinol + S-Adenosyl-L-homocysteine (R09736, EC 2.1.1.163). Catalysed by demethylmenaquinone methyltransferase / 2-methoxy-6-polyprenyl-1,4-benzoquinol methylase: ubiE.
  UDP-glucose <=> UDP-glucuronate. UDP-glucose + H2O + 2 NAD+ <=> UDP-glucuronate + 2 NADH + 2 H+ (R00286, EC 1.1.1.22). Catalysed by UDPglucose 6-dehydrogenase: ACG1BZ_21180.
  Phenylacetic acid <=> Phenylacetyl-CoA. ATP + Phenylacetic acid + CoA <=> AMP + Diphosphate + Phenylacetyl-CoA (R02539, EC 6.2.1.30). Catalysed by phenylacetate-CoA ligase: ACG1BZ_15705.
  5-Carboxy-2-pentenoyl-CoA <=> (3S)-3-Hydroxyadipyl-CoA. 5-Carboxy-2-pentenoyl-CoA + H2O <=> (3S)-3-Hydroxyadipyl-CoA (R06942, EC 4.2.1.17). Catalysed by 3-hydroxyacyl-CoA dehydrogenase / enoyl-CoA hydratase / 3-hydroxybutyryl-CoA epimerase: ACG1BZ_21515; 3-hydroxyacyl-CoA dehydrogenase / enoyl-CoA hydratase / 3-hydroxybutyryl-CoA epimerase / enoyl-CoA isomerase: fadB.
  (3S)-3-Hydroxyadipyl-CoA <=> 3-Oxoadipyl-CoA. (3S)-3-Hydroxyadipyl-CoA + NAD+ <=> 3-Oxoadipyl-CoA + NADH + H+ (R06941, EC 1.1.1.35). Catalysed by 3-hydroxyacyl-CoA dehydrogenase / enoyl-CoA hydratase / 3-hydroxybutyryl-CoA epimerase: ACG1BZ_21515; 3-hydroxyacyl-CoA dehydrogenase / enoyl-CoA hydratase / 3-hydroxybutyryl-CoA epimerase / enoyl-CoA isomerase: fadB.
  3-Oxoadipyl-CoA <=> Succinyl-CoA. Succinyl-CoA + Acetyl-CoA <=> CoA + 3-Oxoadipyl-CoA (R00829, EC 2.3.1.16). Catalysed by acetyl-CoA acyltransferase: fadA, ACG1BZ_12710.
  Coproporphyrin III <=> Fe-coproporphyrin III. Fe-coproporphyrin III + 2 H+ <=> Coproporphyrin III + Fe2+ (R11329, EC 4.99.1.9). Catalysed by protoporphyrin/coproporphyrin ferrochelatase: hemH.
  L-Tryptophan <=> L-Formylkynurenine. L-Tryptophan + Oxygen <=> L-Formylkynurenine (R00678, EC 1.13.11.11). Catalysed by tryptophan 2,3-dioxygenase: ACG1BZ_03250.
  Pyruvate <=> L-Alanine. L-Alanine + 2-Oxoglutarate <=> Pyruvate + L-Glutamate (R00258, EC 2.6.1.2). Catalysed by alanine-synthesizing transaminase: ACG1BZ_07500.
  N-Acetyl-L-citrulline <=> L-Citrulline. N-Acetyl-L-citrulline + H2O <=> Acetate + L-Citrulline (R09107, EC 3.5.1.16). Catalysed by acetylornithine deacetylase: argE.
  Anthraniloyl-CoA <=> 2-Methylquinolin-4-ol. Anthraniloyl-CoA + 2 Malonyl-CoA <=> 2-Methylquinolin-4-ol + 3 CO2 + 3 CoA (R12049, EC 2.3.1.-). Catalysed by acyl carrier protein: ACG1BZ_00395, ACG1BZ_00400.
  2-epi-5-epi-Valiolone <=> 5-epi-Valiolone (R11079, EC 5.1.3.33). Catalysed by 2-epi-5-epi-valiolone epimerase: ACG1BZ_11625.
  Indoleglycerol phosphate <=> Indole. Indoleglycerol phosphate <=> Indole + D-Glyceraldehyde 3-phosphate (R02340, EC 4.2.1.20). Catalysed by tryptophan synthase alpha chain: trpA; tryptophan synthase beta chain: trpB.
  Nitric oxide <=> Nitrous oxide. 2 Nitric oxide + 2 Ferrocytochrome c + 2 H+ <=> Nitrous oxide + 2 Ferricytochrome c + H2O (R00294, EC 1.7.2.5). Catalysed by nitric oxide reductase subunit B: ACG1BZ_17840.
  Acetate <=> Acetyl-CoA. ATP + Acetate + CoA <=> AMP + Diphosphate + Acetyl-CoA (R00235, EC 6.2.1.1). Catalysed by acetyl-CoA synthetase: acs (ACG1BZ_01720).
  L-Gulonate <=> L-Gulono-1,4-lactone. L-Gulono-1,4-lactone + H2O <=> L-Gulonate (R02933, EC 3.1.1.17). Catalysed by gluconolactonase: ACG1BZ_09195, ACG1BZ_12545, ACG1BZ_12580.
  5,10-Methylenetetrahydrofolate <=> 5-Methyltetrahydrofolate. 5-Methyltetrahydrofolate + NAD+ <=> 5,10-Methylenetetrahydrofolate + NADH + H+ (R07168, EC 1.5.1.54). Catalysed by methylenetetrahydrofolate reductase (NADH): metF (ACG1BZ_22590).
  Thiamin monophosphate <=> Thiamine. Thiamin monophosphate + H2O <=> Thiamine + Orthophosphate (R02135, EC 3.1.3.1, 3.1.3.100). Catalysed by alkaline phosphatase: ACG1BZ_22685, ACG1BZ_22690; ribosome biogenesis GTPase / thiamine phosphate phosphatase: rsgA (ACG1BZ_01340), rsgA (ACG1BZ_20165).
  2-trans,6-trans-Farnesal <=> Farnesoic acid. 2-trans,6-trans-Farnesal + NAD+ + H2O <=> Farnesoic acid + NADH + H+ (R08146, EC 1.2.1.3). Catalysed by aldehyde dehydrogenase (NAD+): ACG1BZ_05380, ACG1BZ_07180.
  3-Ureidopropionate <=> beta-Alanine. 3-Ureidopropionate + H2O <=> beta-Alanine + CO2 + Ammonia (R00905, EC 3.5.1.6). Catalysed by beta-ureidopropionase / N-carbamoyl-L-amino-acid hydrolase: ACG1BZ_03255.
  (R)-3-Ureidoisobutyrate <=> (R)-3-Amino-2-methylpropanoate. (R)-3-Ureidoisobutyrate + H2O <=> (R)-3-Amino-2-methylpropanoate + CO2 + Ammonia (R04666, EC 3.5.1.6). Catalysed by beta-ureidopropionase / N-carbamoyl-L-amino-acid hydrolase: ACG1BZ_03255.
  (S)-Allantoin <=> Allantoate. (S)-Allantoin + H2O <=> Allantoate (R02425, EC 3.5.2.5). Catalysed by allantoinase: ACG1BZ_16080.
  L-Threonine <=> 2-Oxobutanoate. L-Threonine <=> 2-Oxobutanoate + Ammonia (R00996, EC 4.3.1.19). Catalysed by threonine dehydratase: ilvA (ACG1BZ_21475).
  L-Tryptophan <=> 7-Chloro-L-tryptophan. L-Tryptophan + FADH2 + Cl- + Oxygen + H+ <=> 7-Chloro-L-tryptophan + FAD + 2 H2O (R09570, EC 1.14.19.9). Catalysed by tryptophan 7-halogenase: ACG1BZ_20935.
  Ammonia <=> L-Glutamine. ATP + L-Glutamate + Ammonia <=> ADP + Orthophosphate + L-Glutamine (R00253, EC 6.3.1.2). Catalysed by glutamine synthetase: ACG1BZ_13505, ACG1BZ_16015, ACG1BZ_18880, glnA (ACG1BZ_22110).
  (2R)-3-Sulfolactate <=> 3-Sulfopyruvate. (2R)-3-Sulfolactate + NAD+ <=> 3-Sulfopyruvate + NADH + H+ (R07136, EC 1.1.1.37). Catalysed by malate dehydrogenase: ACG1BZ_13545.
  Sedoheptulose 7-phosphate <=> D-glycero-beta-D-manno-Heptose 7-phosphate (R05645, EC 5.3.1.28). Catalysed by D-sedoheptulose 7-phosphate isomerase: ACG1BZ_18025.
  D-glycero-beta-D-manno-Heptose 1,7-bisphosphate <=> D-glycero-beta-D-manno-Heptose 1-phosphate. D-glycero-beta-D-manno-Heptose 1,7-bisphosphate + H2O <=> D-glycero-beta-D-manno-Heptose 1-phosphate + Orthophosphate (R05647, EC 3.1.3.82). Catalysed by D-glycero-D-manno-heptose 1,7-bisphosphate phosphatase: gmhB.
  Propanoyl-CoA <=> Propenoyl-CoA. Electron-transferring flavoprotein + Propanoyl-CoA <=> Reduced electron-transferring flavoprotein + Propenoyl-CoA (R04432, EC 1.3.8.1). Catalysed by butyryl-CoA dehydrogenase: ACG1BZ_09470.
  3-Oxopropanoate <=> Acetyl-CoA. 3-Oxopropanoate + CoA + NAD+ <=> Acetyl-CoA + CO2 + NADH + H+ (R00705, EC 1.2.1.18, 1.2.1.27). Catalysed by malonate-semialdehyde dehydrogenase (acetylating) / methylmalonate-semialdehyde dehydrogenase: ACG1BZ_07390, ACG1BZ_21015.
  3-Oxopropanoate <=> Acetyl-CoA. 3-Oxopropanoate + CoA + NADP+ <=> Acetyl-CoA + CO2 + NADPH + H+ (R00706, EC 1.2.1.18). Catalysed by malonate-semialdehyde dehydrogenase (acetylating) / methylmalonate-semialdehyde dehydrogenase: ACG1BZ_07390, ACG1BZ_21015.
  O-Phospho-L-homoserine <=> L-Threonine. O-Phospho-L-homoserine + H2O <=> L-Threonine + Orthophosphate (R01466, EC 4.2.3.1). Catalysed by threonine synthase: thrC (ACG1BZ_16615).
  N-Acylsphingosine <=> Sphingosine. N-Acylsphingosine + H2O <=> Fatty acid + Sphingosine (R01494, EC 3.5.1.23). Catalysed by neutral ceramidase: ACG1BZ_16215.
  Reduced FMN <=> FMN. Reduced FMN + NAD+ <=> FMN + NADH + H+ (R05705, EC 1.5.1.36). Catalysed by 4-hydroxyphenylacetate 3-hydroxylase, reductase component: ACG1BZ_18665.
  5-Carboxymethyl-2-hydroxymuconate <=> 5-Carboxy-2-oxohept-3-enedioate (R04379, EC 5.3.3.10). Catalysed by 5-carboxymethyl-2-hydroxymuconate isomerase: ACG1BZ_10185, ACG1BZ_17540.
  L-Serine <=> Pyruvate. L-Serine <=> Pyruvate + Ammonia (R00220, EC 4.3.1.17, 4.3.1.19). Catalysed by L-serine dehydratase: ACG1BZ_13945; threonine dehydratase: ilvA.
  3-Aminopropanal <=> beta-Alanine. 3-Aminopropanal + NAD+ + H2O <=> beta-Alanine + NADH + H+ (R00904, EC 1.2.1.3). Catalysed by aldehyde dehydrogenase (NAD+): ACG1BZ_05380, ACG1BZ_07180.
  8-Amino-7-(carboxyamino)nonanoate <=> Dethiobiotin. 8-Amino-7-(carboxyamino)nonanoate + ATP <=> Dethiobiotin + ADP + Orthophosphate (R12934, EC 6.3.3.3). Catalysed by dethiobiotin synthetase: bioD.
  L-Histidine <=> Hercynine. L-Histidine + 3 S-Adenosyl-L-methionine + H+ <=> Hercynine + 3 S-Adenosyl-L-homocysteine (R01169, EC 2.1.1.44). Catalysed by L-histidine Nalpha-methyltransferase: egtD (ACG1BZ_13150).
  1D-myo-Inositol 3-phosphate <=> myo-Inositol. 1D-myo-Inositol 3-phosphate + H2O <=> myo-Inositol + Orthophosphate (R01187, EC 3.1.3.25). Catalysed by myo-inositol-1(or 4)-monophosphatase: ACG1BZ_04480.
  L-Arginine <=> Agmatine. L-Arginine <=> Agmatine + CO2 (R00566, EC 4.1.1.19). Catalysed by arginine decarboxylase: ACG1BZ_15110; arginine decarboxylase: speA (ACG1BZ_01645), ACG1BZ_18620, speA (ACG1BZ_20105).
  N4-Acetylaminobutanal <=> 4-Acetamidobutanoate. N4-Acetylaminobutanal + NAD+ + H2O <=> 4-Acetamidobutanoate + NADH + H+ (R05050, EC 1.2.1.3). Catalysed by aldehyde dehydrogenase (NAD+): ACG1BZ_05380, ACG1BZ_07180.
  gamma-L-Glutamylputrescine <=> gamma-Glutamyl-gamma-aminobutyraldehyde. gamma-L-Glutamylputrescine + H2O + Oxygen <=> gamma-Glutamyl-gamma-aminobutyraldehyde + Ammonia + Hydrogen peroxide (R07415, EC 1.4.3.-). Catalysed by gamma-glutamylputrescine oxidase: ACG1BZ_13500.
  (S)-Malate <=> Pyruvate + CO2. (S)-Malate + NADP+ <=> Pyruvate + CO2 + NADPH + H+ (R00216, EC 1.1.1.40). Catalysed by malate dehydrogenase (oxaloacetate-decarboxylating)(NADP+): ACG1BZ_22725.
  UDP-alpha-D-galactose <=> UDP-glucose. UDP-glucose <=> UDP-alpha-D-galactose (R00291, EC 5.1.3.2). Catalysed by UDP-glucose 4-epimerase: galE (ACG1BZ_02240), ACG1BZ_23200.
  2,5-Dioxopentanoate <=> 2-Oxoglutarate. 2,5-Dioxopentanoate + NADP+ + H2O <=> 2-Oxoglutarate + NADPH + H+ (R00264, EC 1.2.1.3). Catalysed by aldehyde dehydrogenase (NAD+): ACG1BZ_05380, ACG1BZ_07180.
  (S)-1-Pyrroline-5-carboxylate <=> L-Proline. L-Proline + NAD+ <=> (S)-1-Pyrroline-5-carboxylate + NADH + H+ (R01248, EC 1.5.1.2). Catalysed by pyrroline-5-carboxylate reductase: proC.
  Prephenate <=> Phenylpyruvate. Prephenate <=> Phenylpyruvate + H2O + CO2 (R01373, EC 4.2.1.51). Catalysed by chorismate mutase / prephenate dehydratase: pheA.
  Phenylpyruvate <=> L-Phenylalanine. L-Phenylalanine + 2-Oxoglutarate <=> Phenylpyruvate + L-Glutamate (R00694, EC 2.6.1.1, 2.6.1.9). Catalysed by aspartate aminotransferase: ACG1BZ_08625; histidinol-phosphate aminotransferase: hisC.
  Prephenate <=> 3-(4-Hydroxyphenyl)pyruvate. Prephenate + NAD+ <=> 3-(4-Hydroxyphenyl)pyruvate + CO2 + NADH + H+ (R01728, EC 1.3.1.12). Catalysed by cyclohexadieny/prephenate dehydrogenase / 3-phosphoshikimate 1-carboxyvinyltransferase: ACG1BZ_15905.
  L-Ornithine <=> D-Ornithine (R00672, EC 5.1.1.10). Catalysed by amino-acid racemase: ACG1BZ_04660, ACG1BZ_10235.
  L-Arogenate <=> L-Phenylalanine. L-Arogenate <=> L-Phenylalanine + H2O + CO2 (R00691, EC 4.2.1.51). Catalysed by chorismate mutase / prephenate dehydratase: pheA.
  UDP-glucose <=> UDP-6-sulfoquinovose. UDP-glucose + Sulfite <=> UDP-6-sulfoquinovose + H2O (R05775, EC 3.13.1.1). Catalysed by UDP-sulfoquinovose synthase: ACG1BZ_04625, ACG1BZ_23205.
  D-Glucose 1-phosphate <=> D-Glucose 6-phosphate (R08639, EC 5.4.2.2). Catalysed by phosphomannomutase / phosphoglucomutase: ACG1BZ_22880.
  Hexadecanoic acid <=> Palmitoyl-CoA. ATP + Hexadecanoic acid + CoA <=> AMP + Palmitoyl-CoA + Diphosphate (R01280, EC 6.2.1.3). Catalysed by long-chain-fatty-acid---CoA ligase: ACG1BZ_08045, ACG1BZ_18715.
  Ubiquinone + NADH + H+ => Ubiquinol + NAD+. Ubiquinone + NADH + H+ + 4 H+ <=> Ubiquinol + NAD+ + 4 H+ (R11945, EC 7.1.1.2). Catalysed by NADH-quinone oxidoreductase subunit A: ndhC (ACG1BZ_04735); NADH-quinone oxidoreductase subunit B: ACG1BZ_04730; NADH-quinone oxidoreductase subunit E: nuoE (ACG1BZ_04720); NADH-quinone oxidoreductase subunit F: nuoF (ACG1BZ_04715); NADH-quinone oxidoreductase subunit G: nuoG (ACG1BZ_04710); NADH-quinone oxidoreductase subunit H: nuoH (ACG1BZ_04705); NADH-quinone oxidoreductase subunit I: nuoI (ACG1BZ_04700); NADH-quinone oxidoreductase subunit J: nuoJ (ACG1BZ_04695); NADH-quinone oxidoreductase subunit K: nuoK (ACG1BZ_04690); NADH-quinone oxidoreductase subunit L: nuoL (ACG1BZ_04685); NADH-quinone oxidoreductase subunit M: nuoM (ACG1BZ_04680); NADH-quinone oxidoreductase subunit N: ACG1BZ_04675; NADH-quinone oxidoreductase subunit C/D: nuoC (ACG1BZ_04725).
  D-Ribose 5-phosphate <=> 5-Phospho-alpha-D-ribose 1-diphosphate. ATP + D-Ribose 5-phosphate <=> AMP + 5-Phospho-alpha-D-ribose 1-diphosphate (R01049, EC 2.7.6.1). Catalysed by ribose-phosphate pyrophosphokinase: ACG1BZ_00315, ACG1BZ_18330.
  2-Oxoadipate <=> Glutaryl-CoA. 2-Oxoadipate + CoA + NAD+ <=> Glutaryl-CoA + CO2 + NADH + H+ (R01933, EC 1.2.1.-). Catalysed by dihydrolipoyl dehydrogenase: lpdA; 2-oxoglutarate dehydrogenase E2 component (dihydrolipoamide succinyltransferase): odhB (ACG1BZ_17770).
  Malonyl-[acyl-carrier protein] + Hexadecanoyl-[acp] <=> 3-Oxostearoyl-[acp]. Hexadecanoyl-[acp] + Malonyl-[acyl-carrier protein] <=> 3-Oxostearoyl-[acp] + Acyl-carrier protein + CO2 (R07762, EC 2.3.1.179, 2.3.1.41). Catalysed by 3-oxoacyl-[acyl-carrier-protein] synthase I: ACG1BZ_00455, fabB; 3-oxoacyl-[acyl-carrier-protein] synthase II: ACG1BZ_00470, fabF.
  3-Oxostearoyl-[acp] <=> (3R)-3-Hydroxyoctadecanoyl-[acyl-carrier protein]. 3-Oxostearoyl-[acp] + NADPH + H+ <=> (3R)-3-Hydroxyoctadecanoyl-[acyl-carrier protein] + NADP+ (R07763, EC 1.1.1.100). Catalysed by 3-oxoacyl-[acyl-carrier protein] reductase: fabG, ACG1BZ_05415, ACG1BZ_11445.
  (3R)-3-Hydroxyoctadecanoyl-[acyl-carrier protein] <=> (2E)-Octadecenoyl-[acp]. (3R)-3-Hydroxyoctadecanoyl-[acyl-carrier protein] <=> (2E)-Octadecenoyl-[acp] + H2O (R07764, EC 2.3.1.-, 4.2.1.-). Catalysed by 3-hydroxyacyl-[acyl-carrier-protein] dehydratase: fabZ.
  Retinol <=> Retinal. Retinol + NAD+ <=> Retinal + NADH + H+ (R02124, EC 1.1.1.1). Catalysed by S-(hydroxymethyl)glutathione dehydrogenase / alcohol dehydrogenase: ACG1BZ_12495, ACG1BZ_19950.
  CoA <=> Acyl-carrier protein. CoA + Apo-[acyl-carrier protein] <=> Adenosine 3',5'-bisphosphate + Acyl-carrier protein (R01625, EC 2.7.8.7). Catalysed by holo-[acyl-carrier protein] synthase: acpS (ACG1BZ_16280); enterobactin synthetase component D / holo-[acyl-carrier protein] synthase: ACG1BZ_07865.
  Acyl-carrier protein <=> Pantetheine 4'-phosphate. Acyl-carrier protein + H2O <=> Pantetheine 4'-phosphate + Apo-[acyl-carrier protein] (R01623, EC 3.1.4.14). Catalysed by acyl carrier protein phosphodiesterase: ACG1BZ_22740.
  Pantetheine 4'-phosphate <=> Dephospho-CoA. Dephospho-CoA + H2O <=> Pantetheine 4'-phosphate + AMP (R03036, EC 3.6.1.9). Catalysed by nucleoside triphosphate diphosphatase: mazG (ACG1BZ_16260).
  Acetoacetyl-CoA <=> Acetoacetate. ATP + Acetoacetate + CoA <=> AMP + Diphosphate + Acetoacetyl-CoA (R01357, EC 6.2.1.16). Catalysed by acetoacetyl-CoA synthetase: ACG1BZ_17050.
  (S)-3-Hydroxybutanoyl-CoA <=> (R)-3-Hydroxybutanoyl-CoA (R03276, EC 5.1.2.3). Catalysed by 3-hydroxyacyl-CoA dehydrogenase / enoyl-CoA hydratase / 3-hydroxybutyryl-CoA epimerase: ACG1BZ_21515; 3-hydroxyacyl-CoA dehydrogenase / enoyl-CoA hydratase / 3-hydroxybutyryl-CoA epimerase / enoyl-CoA isomerase: fadB.
  Crotonoyl-CoA <=> Butanoyl-CoA. Butanoyl-CoA + NAD+ <=> Crotonoyl-CoA + NADH + H+ (R01171, EC 1.3.1.44). Catalysed by enoyl-[acyl-carrier protein] reductase / trans-2-enoyl-CoA reductase (NAD+): fabV.
  3-Oxopropanoate <=> beta-Alanine. L-Alanine + 3-Oxopropanoate <=> Pyruvate + beta-Alanine (R00907, EC 2.6.1.18). Catalysed by beta-alanine--pyruvate transaminase: ACG1BZ_21580, ACG1BZ_21630.
  Propanoyl-CoA <=> Propanoyl phosphate. Propanoyl-CoA + Orthophosphate <=> Propanoyl phosphate + CoA (R00921, EC 2.3.1.8). Catalysed by phosphate acetyltransferase: pta.
  Propanoyl-CoA <=> 2-Methylacetoacetyl-CoA. Propanoyl-CoA + Acetyl-CoA <=> CoA + 2-Methylacetoacetyl-CoA (R00927, EC 2.3.1.16). Catalysed by acetyl-CoA acyltransferase: fadA, ACG1BZ_12710.
  Propanoyl-CoA <=> Enzyme N6-(S-propyldihydrolipoyl)lysine. Propanoyl-CoA + Enzyme N6-(dihydrolipoyl)lysine <=> CoA + Enzyme N6-(S-propyldihydrolipoyl)lysine (R10998, EC 2.3.1.168). Catalysed by 2-oxoisovalerate dehydrogenase E2 component (dihydrolipoyl transacylase): ACG1BZ_23160.
  Fumarate <=> L-Aspartate. L-Aspartate <=> Fumarate + Ammonia (R00490, EC 4.3.1.1). Catalysed by aspartate ammonia-lyase: aspA (ACG1BZ_16635).
  L-Glutamate <=> L-Glutamine. L-Glutamine + H2O <=> L-Glutamate + Ammonia (R00256, EC 6.3.5.5). Catalysed by carbamoyl-phosphate synthase large subunit: carB; carbamoyl-phosphate synthase small subunit: carA.
  L-Glutamate <=> D-Glutamate (R00260, EC 5.1.1.3). Catalysed by glutamate racemase: murI (ACG1BZ_10555).
  2-Oxoglutarate <=> L-Glutamate. 2 L-Glutamate + NADP+ <=> L-Glutamine + 2-Oxoglutarate + NADPH + H+ (R00114, EC 1.4.1.13). Catalysed by glutamate synthase (NADPH) large chain: gltB; glutamate synthase (NADPH) small chain: ACG1BZ_01315.
  L-Glutamate <=> (S)-1-Pyrroline-5-carboxylate. (S)-1-Pyrroline-5-carboxylate + NAD+ + 2 H2O <=> L-Glutamate + NADH + H+ (R00707, EC 1.2.1.88). Catalysed by RHH-type transcriptional regulator, proline utilization regulon repressor / proline dehydrogenase / delta 1-pyrroline-5-carboxylate dehydrogenase: putA.
  2-Oxoglutarate <=> L-Glutamate. L-Glutamate + NAD+ + H2O <=> 2-Oxoglutarate + Ammonia + NADH + H+ (R00243, EC 1.4.1.2). Catalysed by glutamate dehydrogenase: ACG1BZ_14560.
  (4R)-4-Hydroxy-2-oxoglutarate <=> L-erythro-4-Hydroxyglutamate. L-erythro-4-Hydroxyglutamate + 2-Oxoglutarate <=> (4R)-4-Hydroxy-2-oxoglutarate + L-Glutamate (R05052, EC 2.6.1.1). Catalysed by aspartate aminotransferase: ACG1BZ_08625.
  L-erythro-4-Hydroxyglutamate <=> L-1-Pyrroline-3-hydroxy-5-carboxylate. L-1-Pyrroline-3-hydroxy-5-carboxylate + NAD+ + 2 H2O <=> L-erythro-4-Hydroxyglutamate + NADH + H+ (R04444, EC 1.2.1.88). Catalysed by RHH-type transcriptional regulator, proline utilization regulon repressor / proline dehydrogenase / delta 1-pyrroline-5-carboxylate dehydrogenase: putA.
  L-erythro-4-Hydroxyglutamate <=> L-1-Pyrroline-3-hydroxy-5-carboxylate. L-1-Pyrroline-3-hydroxy-5-carboxylate + NADP+ + 2 H2O <=> L-erythro-4-Hydroxyglutamate + NADPH + H+ (R04445, EC 1.2.1.88). Catalysed by RHH-type transcriptional regulator, proline utilization regulon repressor / proline dehydrogenase / delta 1-pyrroline-5-carboxylate dehydrogenase: putA.
  L-erythro-4-Hydroxyglutamate <=> L-4-Hydroxyglutamate semialdehyde. L-erythro-4-Hydroxyglutamate + NADH + H+ <=> L-4-Hydroxyglutamate semialdehyde + NAD+ + H2O (R05051, EC 1.2.1.88). Catalysed by RHH-type transcriptional regulator, proline utilization regulon repressor / proline dehydrogenase / delta 1-pyrroline-5-carboxylate dehydrogenase: putA.
  Glycine <=> L-2-Amino-3-oxobutanoic acid. Acetyl-CoA + Glycine <=> CoA + L-2-Amino-3-oxobutanoic acid (R00371, EC 2.3.1.29). Catalysed by glycine C-acetyltransferase: ACG1BZ_07170.
  L-Threonine <=> L-2-Amino-3-oxobutanoic acid. L-Threonine + NAD+ <=> L-2-Amino-3-oxobutanoic acid + NADH + H+ (R01465, EC 1.1.1.103). Catalysed by threonine 3-dehydrogenase: tdh (ACG1BZ_07165).
  Acetate <=> Acetyl adenylate. ATP + Acetate <=> Diphosphate + Acetyl adenylate (R00316, EC 6.2.1.1). Catalysed by acetyl-CoA synthetase: acs.
  Acetyl adenylate <=> Acetyl-CoA. Acetyl adenylate + CoA <=> AMP + Acetyl-CoA (R00236, EC 6.2.1.1). Catalysed by acetyl-CoA synthetase: acs.
  Acetaldehyde <=> Acetate. Acetaldehyde + NAD+ + H2O <=> Acetate + NADH + H+ (R00710, EC 1.2.1.3). Catalysed by aldehyde dehydrogenase (NAD+): ACG1BZ_05380, ACG1BZ_07180.
  Pyruvate <=> Acetyl-CoA. Pyruvate + CoA + NAD+ <=> Acetyl-CoA + CO2 + NADH + H+ (R00209, EC 1.2.1.104). Catalysed by pyruvate dehydrogenase E1 component: aceE (ACG1BZ_03755); dihydrolipoyl dehydrogenase: lpdA; pyruvate dehydrogenase E2 component (dihydrolipoyllysine-residue acetyltransferase): aceF (ACG1BZ_03760).
  L-Cysteate <=> 3-Sulfopyruvate. L-Cysteate + 2-Oxoglutarate <=> 3-Sulfopyruvate + L-Glutamate (R02433, EC 2.6.1.1). Catalysed by aspartate aminotransferase: ACG1BZ_08625.
  D-Alanine <=> D-Alanyl-D-alanine. ATP + 2 D-Alanine <=> ADP + Orthophosphate + D-Alanyl-D-alanine (R01150, EC 6.3.2.4). Catalysed by D-alanine-D-alanine ligase: ACG1BZ_10120, ACG1BZ_20055.
  Pyruvate <=> Mercaptopyruvate. Mercaptopyruvate + Thioredoxin <=> Hydrogen sulfide + Pyruvate + Thioredoxin disulfide (R03105, EC 2.8.1.2). Catalysed by thiosulfate/3-mercaptopyruvate sulfurtransferase: ACG1BZ_01335, ACG1BZ_13870.
  L-Cysteine <=> D-Cysteine (R00903, EC 5.1.1.10). Catalysed by amino-acid racemase: ACG1BZ_04660, ACG1BZ_10235.
  D-Cysteine <=> Pyruvate. D-Cysteine + H2O <=> Hydrogen sulfide + Ammonia + Pyruvate (R01874, EC 4.4.1.15). Catalysed by D-cysteine desulfhydrase: ACG1BZ_13520.
  Pyruvate <=> Acetate. Pyruvate + Ubiquinone + H2O <=> Acetate + Ubiquinol + CO2 (R03145, EC 1.2.5.1). Catalysed by pyruvate dehydrogenase (quinone): ACG1BZ_15105.
  3-Sulfinylpyruvate <=> 3-Sulfino-L-alanine. 3-Sulfino-L-alanine + 2-Oxoglutarate <=> 3-Sulfinylpyruvate + L-Glutamate (R02619, EC 2.6.1.1). Catalysed by aspartate aminotransferase: ACG1BZ_08625.
  L-Cysteine + [Enzyme]-cysteine <=> [Enzyme]-S-sulfanylcysteine. [Enzyme]-cysteine + L-Cysteine <=> [Enzyme]-S-sulfanylcysteine + L-Alanine (R07460, EC 2.8.1.7). Catalysed by cysteine desulfurase: ACG1BZ_04495.
  3-Sulfino-L-alanine <=> Hypotaurine. 3-Sulfino-L-alanine <=> Hypotaurine + CO2 (R02466, EC 4.1.1.15). Catalysed by glutamate decarboxylase: ACG1BZ_09975.
  Taurine <=> L-Cysteate. L-Cysteate <=> Taurine + CO2 (R01682, EC 4.1.1.15). Catalysed by glutamate decarboxylase: ACG1BZ_09975.
  Mercaptopyruvate <=> L-Cysteine. L-Cysteine + 2-Oxoglutarate <=> Mercaptopyruvate + Glutamate (R00896, EC 2.6.1.1). Catalysed by aspartate aminotransferase: ACG1BZ_08625.
  Phosphoenolpyruvate <=> Pyruvate. Nucleoside triphosphate + Pyruvate <=> NDP + Phosphoenolpyruvate (R02320, EC 2.7.1.40). Catalysed by pyruvate kinase: pyk.
  Oxaloacetate <=> L-Aspartate. L-Aspartate + H2O + Oxygen <=> Oxaloacetate + Ammonia + Hydrogen peroxide (R00357, EC 1.4.3.16). Catalysed by L-aspartate oxidase: nadB.
  Oxaloacetate <=> Pyruvate. Oxaloacetate + 2 Sodium cation <=> Pyruvate + CO2 + 2 Sodium cation (R12212, EC 7.2.4.2). Catalysed by oxaloacetate decarboxylase (Na+ extruding) subunit alpha: oadA (ACG1BZ_07320); carboxybiotin decarboxylase: ACG1BZ_07325.
  D-erythro-3-Hydroxyaspartate <=> Iminoaspartate. D-erythro-3-Hydroxyaspartate <=> Iminoaspartate + H2O (R13464, EC 4.2.1.184). Catalysed by (3S)-3-hydroxy-D-aspartate dehydratase: ACG1BZ_05385.
  Glyoxylate <=> Glycolate. Glycolate + NAD+ <=> Glyoxylate + NADH + H+ (R00717, EC 1.1.1.29). Catalysed by glycerate dehydrogenase: ACG1BZ_03435.
  2-Oxoglutarate <=> Succinyl-CoA. 2-Oxoglutarate + CoA + NAD+ <=> Succinyl-CoA + CO2 + NADH + H+ (R08549, EC 1.2.1.105). Catalysed by 2-oxoglutarate dehydrogenase E1 component: ACG1BZ_17775; dihydrolipoyl dehydrogenase: lpdA; 2-oxoglutarate dehydrogenase E2 component (dihydrolipoamide succinyltransferase): odhB.
  L-Glutamine <=> D-Glutamine (R00579, EC 5.1.1.10). Catalysed by amino-acid racemase: ACG1BZ_04660, ACG1BZ_10235.
  (3S)-Citramalyl-CoA <=> Itaconyl-CoA. (3S)-Citramalyl-CoA <=> Itaconyl-CoA + H2O (R02491, EC 4.2.1.56). Catalysed by itaconyl-CoA hydratase: ACG1BZ_07825, ACG1BZ_07830, ACG1BZ_11690.
  5'-Methylthioadenosine <=> 5'-S-Methyl-5'-thioinosine. 5'-Methylthioadenosine + H2O <=> 5'-S-Methyl-5'-thioinosine + Ammonia (R09660, EC 3.5.4.31). Catalysed by 5-methylthioadenosine/S-adenosylhomocysteine deaminase: ACG1BZ_15925.
  2-Methylpropanoyl-CoA <=> 2-Methylprop-2-enoyl-CoA. 2-Methylpropanoyl-CoA + Acceptor <=> 2-Methylprop-2-enoyl-CoA + Reduced acceptor (R02661, EC 1.3.8.1, 1.3.8.7). Catalysed by butyryl-CoA dehydrogenase: ACG1BZ_09470; acyl-CoA dehydrogenase: ACG1BZ_06520, ACG1BZ_09550, ACG1BZ_09870.
  2-Methylprop-2-enoyl-CoA <=> (S)-3-Hydroxyisobutyryl-CoA. 2-Methylprop-2-enoyl-CoA + H2O <=> (S)-3-Hydroxyisobutyryl-CoA (R04224, EC 4.2.1.17). Catalysed by 3-hydroxyacyl-CoA dehydrogenase / enoyl-CoA hydratase / 3-hydroxybutyryl-CoA epimerase: ACG1BZ_21515; 3-hydroxyacyl-CoA dehydrogenase / enoyl-CoA hydratase / 3-hydroxybutyryl-CoA epimerase / enoyl-CoA isomerase: fadB.
  (S)-3-Hydroxyisobutyrate <=> (S)-Methylmalonate semialdehyde. (S)-3-Hydroxyisobutyrate + NAD+ <=> (S)-Methylmalonate semialdehyde + NADH + H+ (R05066, EC 1.1.1.31). Catalysed by 3-hydroxyisobutyrate dehydrogenase: mmsB (ACG1BZ_20295), mmsB (ACG1BZ_21020).
  (S)-Methylmalonate semialdehyde <=> Propanoyl-CoA. (S)-Methylmalonate semialdehyde + CoA + NAD+ <=> Propanoyl-CoA + CO2 + NADH + H+ (R00935, EC 1.2.1.27). Catalysed by malonate-semialdehyde dehydrogenase (acetylating) / methylmalonate-semialdehyde dehydrogenase: ACG1BZ_07390, ACG1BZ_21015.
  (S)-Methylmalonate semialdehyde <=> Methylmalonate. (S)-Methylmalonate semialdehyde + NAD+ + H2O <=> Methylmalonate + NADH + H+ (R03869, EC 1.2.1.3). Catalysed by aldehyde dehydrogenase (NAD+): ACG1BZ_05380, ACG1BZ_07180.
  (S)-Methylmalonate semialdehyde <=> L-3-Aminoisobutanoate. L-Alanine + (S)-Methylmalonate semialdehyde <=> Pyruvate + L-3-Aminoisobutanoate (R04187, EC 2.6.1.18). Catalysed by beta-alanine--pyruvate transaminase: ACG1BZ_21580, ACG1BZ_21630.
  2-Methylpropanoyl-CoA <=> [Dihydrolipoyllysine-residue (2-methylpropanoyl)transferase] S-(2-methylpropanoyl)dihydrolipoyllysine. 2-Methylpropanoyl-CoA + Enzyme N6-(dihydrolipoyl)lysine <=> CoA + [Dihydrolipoyllysine-residue (2-methylpropanoyl)transferase] S-(2-methylpropanoyl)dihydrolipoyllysine (R02662, EC 2.3.1.168). Catalysed by 2-oxoisovalerate dehydrogenase E2 component (dihydrolipoyl transacylase): ACG1BZ_23160.
  (9Z,12Z,15Z)-Octadecatrienoic acid <=> Phosphatidylcholine. Phosphatidylcholine + H2O <=> 1-Acyl-sn-glycero-3-phosphocholine + (9Z,12Z,15Z)-Octadecatrienoic acid (R07859, EC 3.1.1.4). Catalysed by phospholipase A1/A2: ACG1BZ_18630.
  (9Z,12Z,15Z)-Octadecatrienoic acid <=> Phosphatidylcholine. Phosphatidylcholine + H2O <=> 2-Acyl-sn-glycero-3-phosphocholine + (9Z,12Z,15Z)-Octadecatrienoic acid (R07860, EC 3.1.1.32). Catalysed by phospholipase A1/A2: ACG1BZ_18630.
  Phenylpyruvate <=> 2-Hydroxyphenylacetate. Phenylpyruvate + Oxygen <=> 2-Hydroxyphenylacetate + CO2 (R01372, EC 1.13.11.27). Catalysed by 4-hydroxyphenylpyruvate dioxygenase: hppD.
  2-Phenylacetamide <=> Phenylacetic acid. 2-Phenylacetamide + H2O <=> Phenylacetic acid + Ammonia (R02540, EC 3.5.1.4). Catalysed by amidase: ACG1BZ_04025.

Name of this pathway: Metabolic pathways - Microbulbifer sp. CNSA002
KEGG pathway mcns01100
